De Novo Triacylglycerol Biosynthesis TG(18:4(6Z,9Z,12Z,15Z)/20:3(8Z,11Z,14Z)/20:3(8Z,11Z,14Z)) (SMP0067343, PW068353)

Organism: Mus musculus
Category: Metabolite Pathway / Metabolic

Reactions and transport
1. NADH + Dihydroxyacetone phosphate + Hydrogen Ion => NAD + Glycerol 3-phosphate; catalyst: Glycerol-3-phosphate dehydrogenase [NAD(+)], cytoplasmic (Gpd1)
2. Glycerol 3-phosphate + Stearidonoyl-CoA => Coenzyme A + LPA(18:4(6Z,9Z,12Z,15Z)/0:0); catalyst: Glycerol-3-phosphate acyltransferase 1, mitochondrial (Gpam)
3. Transport: LPA(18:4(6Z,9Z,12Z,15Z)/0:0) [Mitochondrial Outer Membrane] => LPA(18:4(6Z,9Z,12Z,15Z)/0:0) [Endoplasmic Reticulum Membrane]
4. Dihomo-gamma-Linolenoyl-CoA + LPA(18:4(6Z,9Z,12Z,15Z)/0:0) => Coenzyme A + PA(18:4(6Z,9Z,12Z,15Z)/20:3(8Z,11Z,14Z)); catalyst: 1-acyl-sn-glycerol-3-phosphate acyltransferase beta (Agpat2)
5. Water + PA(18:4(6Z,9Z,12Z,15Z)/20:3(8Z,11Z,14Z)) => DG(18:4(6Z,9Z,12Z,15Z)/20:3(8Z,11Z,14Z)/0:0) + Phosphate; catalyst: Phosphatidate phosphatase LPIN1 (Lpin1)
6. DG(18:4(6Z,9Z,12Z,15Z)/20:3(8Z,11Z,14Z)/0:0) + Dihomo-gamma-Linolenoyl-CoA => Coenzyme A + TG(18:4(6Z,9Z,12Z,15Z)/20:3(8Z,11Z,14Z)/20:3(8Z,11Z,14Z)); catalyst: Diacylglycerol O-acyltransferase 1 (Dgat1)

Linked pathways
Glycolysis via Dihydroxyacetone phosphate

Proteins
Diacylglycerol O-acyltransferase 1 (Dgat1, Q9Z2A7); Glycerol-3-phosphate acyltransferase 1, mitochondrial (Gpam, Q61586); Phosphatidate phosphatase LPIN1 (Lpin1, Q91ZP3); 1-acyl-sn-glycerol-3-phosphate acyltransferase beta (Agpat2, Q8K3K7); Glycerol-3-phosphate dehydrogenase [NAD(+)], cytoplasmic (Gpd1, P13707)

Metabolites
Coenzyme A; DG(18:4(6Z,9Z,12Z,15Z)/20:3(8Z,11Z,14Z)/0:0); Dihomo-gamma-Linolenoyl-CoA; Dihydroxyacetone phosphate; Glycerol 3-phosphate; Hydrogen Ion; LPA(18:4(6Z,9Z,12Z,15Z)/0:0); NAD; NADH; PA(18:4(6Z,9Z,12Z,15Z)/20:3(8Z,11Z,14Z)); Phosphate; Stearidonoyl-CoA; TG(18:4(6Z,9Z,12Z,15Z)/20:3(8Z,11Z,14Z)/20:3(8Z,11Z,14Z)); Water

Description
A triglyceride (TG, triacylglycerol, TAG, or triacylglyceride) is an ester derived from glycerol and three fatty acids. Triglycerides are the main constituents of body fat in humans and other animals, as well as vegetable fat. They are also present in the blood to enable the bidirectional transference of adipose fat and blood glucose from the liver, and are a major component of human skin oils (Wikipedia). De novo biosynthesis of triglycerides is also known as the phosphatidic acid pathway, and it is mainly associated with the liver and adipose tissue. All membrane-localized enzymes are coloured dark green in the image. First, dihydroxyacetone phosphate (or glycerone phosphate) from glycolysis is used by the cytosolic enzyme glycerol-3-phosphate dehydrogenase [NAD(+)] to synthesize sn-glycerol 3-phosphate. Second, the mitochondrial outer membrane enzyme glycerol-3-phosphate acyltransferase esterifies an acyl-group to the sn-1 position of sn-glycerol 3-phosphate to form 1-acyl-sn-glycerol 3-phosphate (lysophosphatidic acid or LPA). The next three steps are localized to the endoplasmic reticulum membrane. The enzyme 1-acyl-sn-glycerol-3-phosphate acyltransferase converts LPA into phosphatidic acid (1,2-diacyl-sn-glycerol 3-phosphate) by esterifying an acyl-group to the sn-2 position of the glycerol backbone. Next, magnesium-dependent phosphatidate phosphatase catalyzes the conversion of phosphatidic acid into diacylglycerol. Last, the enzyme diacylglycerol O-acyltransferase synthesizes triacylglycerol from diacylglycerol and a fatty acyl-CoA.

References
PMID 8944226, PMID 3027100, PMID 3755721, PMID 3015943, PMID 11792863, PMID 11138012, PMID 16141072